Glycerophospholipid metabolism in Lactobacillus jensenii
Subsystem of Lactobacillus jensenii strain SNUV360 (Tjmoutinho/Lactobacillus), a genome-scale metabolic model of Lactobacillus jensenii. It holds 8 reactions and 6 genes.
The model file names no subsystems; reactions are grouped by the subsystem or pathway that their identifiers have in BiGG, VMH, KEGG or MetaCyc, so a group may be only a fragment of its pathway.

- H2O + Glycerophosphocholine -> H+ + Glycerol-3-phosphate + Choline in the cytosol. sn-Glycero-3-phosphocholine glycerophosphohydrolase (EC 3.1.4.2, 3.1.4.46), encoded by 109790__SBML_DOT!SBML_DOT__peg_._1388.
- NADP + Glycerol-3-phosphate <-> NADPH + H+ + Glycerone-phosphate in the cytosol. sn-Glycerol-3-phosphate:NADP+ 2-oxidoreductase (EC 1.1.1.94), encoded by 109790__SBML_DOT!SBML_DOT__peg_._660 or 109790__SBML_DOT!SBML_DOT__peg_._660.
- NAD + Glycerol-3-phosphate <-> NADH + H+ + Glycerone-phosphate in the cytosol. sn-Glycerol-3-phosphate:NAD+ 2-oxidoreductase (EC 1.1.1.8, 1.1.1.94), encoded by 109790__SBML_DOT!SBML_DOT__peg_._660 or 109790__SBML_DOT!SBML_DOT__peg_._660.
- CTP + Glycerol-3-phosphate <-> PPi + CDPglycerol in the cytosol. CTP:sn-glycerol-3-phosphate cytidylyltransferase (EC 2.7.7.39), encoded by 109790__SBML_DOT!SBML_DOT__peg_._1464.
- ATP + Choline <-> ADP + H+ + Phosphocholine in the cytosol. ATP:choline phosphotransferase (EC 2.7.1.32), encoded by 109790__SBML_DOT!SBML_DOT__peg_._906.
- CTP + Phosphoethanolamine <-> PPi + CDPethanolamine in the cytosol. CTP:ethanolamine-phosphate cytidylyltransferase (EC 2.7.7.14), encoded by 109790__SBML_DOT!SBML_DOT__peg_._1306.
- H2O + Glycerophosphoethanolamine -> H+ + Glycerol-3-phosphate + Aminoethanol in the cytosol. sn-Glycero-3-phosphoethanolamine glycerophosphohydrolase (EC 3.1.4.2, 3.1.4.46), encoded by 109790__SBML_DOT!SBML_DOT__peg_._1388.
- Aminoethanol -> NH3 + Acetaldehyde in the cytosol. ethanolamine ammonia-lyase (acetaldehyde-forming) (EC 4.3.1.7), encoded by 109790__SBML_DOT!SBML_DOT__peg_._226.

Genes: 109790__SBML_DOT!SBML_DOT__peg_._226, 109790__SBML_DOT!SBML_DOT__peg_._660, 109790__SBML_DOT!SBML_DOT__peg_._1388, 109790__SBML_DOT!SBML_DOT__peg_._1306, 109790__SBML_DOT!SBML_DOT__peg_._906, 109790__SBML_DOT!SBML_DOT__peg_._1464